Steroid degradation - Burkholderia oklahomensis C6786
KEGG pathway boc00984
Organism: Burkholderia oklahomensis C6786 (Prokaryotes > Bacteria > Betaproteobacteria > Burkholderia)
Derived from the reference map by orthology, which does not show that the pathway is active here.
Class: Metabolism > Xenobiotics biodegradation and metabolism

Reactions
Cholesterol => Cholest-4-en-3-one. Cholesterol + Oxygen <=> Cholest-4-en-3-one + Hydrogen peroxide (R01459, EC 1.1.3.6). Catalysed by cholesterol oxidase: BG90_3977.
3-[(3aS,4S,5R,7aS)-5-Hydroxy-7a-methyl-1-oxooctahydro-1H-inden-4-yl]-3-oxopropanoyl-CoA => Acetyl-CoA + (3aS,4S,5R,7aS)-5-Hydroxy-7a-methyl-1-oxooctahydro-1H-indene-4-carboxyl-CoA. 3-[(3aS,4S,5R,7aS)-5-Hydroxy-7a-methyl-1-oxooctahydro-1H-inden-4-yl]-3-oxopropanoyl-CoA + CoA <=> (3aS,4S,5R,7aS)-5-Hydroxy-7a-methyl-1-oxooctahydro-1H-indene-4-carboxyl-CoA + Acetyl-CoA (R13479, EC 2.3.1.16). Catalysed by acetyl-CoA acyltransferase: BG90_3116, BG90_943.
9-Carboxy-6-methyl-3,7-dioxononanoyl-CoA => Acetyl-CoA + 7-Carboxy-4-methyl-5-oxoheptanoyl-CoA. 9-Carboxy-6-methyl-3,7-dioxononanoyl-CoA + CoA <=> 7-Carboxy-4-methyl-5-oxoheptanoyl-CoA + Acetyl-CoA (R13483, EC 2.3.1.16). Catalysed by acetyl-CoA acyltransferase: BG90_3116, BG90_943.
(25R)-3-Oxocholest-4-en-26-oyl-CoA <=> (25S)-3-Oxocholest-4-en-26-oyl-CoA (R13462, EC 5.1.99.4). Catalysed by alpha-methylacyl-CoA racemase: BG90_1513.
3,24-Dioxocholest-4-en-26-oyl-CoA => Propanoyl-CoA + 3-Oxochol-4-en-24-oyl-CoA. 3,24-Dioxocholest-4-en-26-oyl-CoA + CoA <=> 3-Oxochol-4-en-24-oyl-CoA + Propanoyl-CoA (R13467, EC 2.3.1.16). Catalysed by acetyl-CoA acyltransferase: BG90_3116, BG90_943.
3,22-Dioxochol-4-en-24-oyl-CoA => Acetyl-CoA + 3-Oxopregnene-20-carboxyl-CoA. 3,22-Dioxochol-4-en-24-oyl-CoA + CoA <=> 3-Oxopregnene-20-carboxyl-CoA + Acetyl-CoA (R13471, EC 2.3.1.16). Catalysed by acetyl-CoA acyltransferase: BG90_3116, BG90_943.
